One subsystem of 1427374.3 (emmamglass/PATHGENN), a genome-scale metabolic model of Streptococcus agalactiae CNCTC 10/84: 16 reactions and 23 genes.
The model file names no subsystems; reactions are grouped by the subsystem or pathway that their identifiers have in BiGG, VMH, KEGG or MetaCyc, so a group may be only a fragment of its pathway.
The model names genes by KEGG entries, such as sak:SAK_2065. These are probably homologs, not this organism's own genes.

- Ornithine + Carbamoylphosphate -> Citrulline + Phosphate + H+ in the cytosol. Carbamoyl-phosphate:L-ornithine carbamoyltransferase (EC 2.1.3.3), encoded by sak:SAK_2065 or csci:HDCHBGLK_00892 or sak:SAK_2123.
- gamma-Glutamyl-GABA + H2O <-> GABA + L-Glutamate in the cytosol. 4-(Glutamylamino)butanoate amidohydrolase (EC 3.5.1.94), encoded by kpv:KPNIH29_09480.
- ATP + L-Glutamate <-> L-Glutamyl 5-phosphate + ADP in the cytosol. ATP-L-glutamate 5-phosphotransferase (EC 2.7.2.11), encoded by sagn:W903_0339.
- NADPH + H+ + L-Glutamyl 5-phosphate -> L-Glutamate5-semialdehyde + NADP + Phosphate in the cytosol. Glutamate-5-Semialdehyde Dehydrogenase, Glyoxysome (EC 1.2.1.41), encoded by sagn:W903_0340.
- Acetyl-CoA + L-Glutamate -> N-Acetyl-L-glutamate + CoA + H+ in the cytosol. Amino-Acid N-Acetyltransferase (EC 2.3.1.1), encoded by phw:G7075_01715.
- 4-Guanidinobutanamide + H2O -> 4-Guanidinobutanoate + NH3 in the cytosol. 4-Guanidinobutanamide amidohydrolase (EC 3.5.1.4), encoded by lagg:B0E33_10030 or sagn:W903_1487 or sag:SAG1611.
- Ornithine -> L-Proline + NH3 in the cytosol. L-Ornithine Ammonia-Lyase (Cyclizing; L-Proline-Forming) (EC 4.3.1.12), encoded by car:cauri_1343.
- NADP + L-Proline <-> 1-Pyrroline-5-carboxylate + NADPH + 2 H+ in the cytosol. 1-pyrroline-5-carboxylate reductase (EC 1.5.1.2), encoded by sagn:W903_0239 or fpla:A4U99_07255.
- NAD + L-Proline <-> NADH + 2 H+ + 1-Pyrroline-5-carboxylate in the cytosol. 1-pyrroline-5-carboxylate reductase (EC 1.5.1.2), encoded by sagn:W903_0239 or fpla:A4U99_07255.
- L-Proline -> D-Proline in the cytosol. Proline Racemase (EC 5.1.1.4), encoded by hdi:HDIA_0807.
- trans-4-Hydroxy-L-proline + NAD <-> 3-Hydroxy-L-1-pyrroline-5-carboxylate + NADH + 2 H+ in the cytosol. HPROa (EC 1.5.1.2), encoded by sagn:W903_0239 or fpla:A4U99_07255.
- NADP + trans-4-Hydroxy-L-proline <-> NADPH + 2 H+ + 3-Hydroxy-L-1-pyrroline-5-carboxylate in the cytosol. L-hydroxyproline dehydrogenase (NADP) (EC 1.5.1.2), encoded by sagn:W903_0239 or fpla:A4U99_07255.
- Creatinine + H2O <-> Creatine in the cytosol. Creatinine amidohydrolase (EC 3.5.2.10), encoded by crs:FQB35_12790.
- Putrescine + Acetyl-CoA -> N-Acetylputrescine + CoA + H+ in the cytosol. Acetyl-Coa:Putrescine N-Acetyltransferase (EC 2.3.1.57), encoded by tje:TJEJU_1816 or vsc:VSVS12_03417 or blh:BaLi_c23370 or fmg:HYN48_00045 or pms:KNP414_04298 or scap:AYP1020_2017.
- H2O + L-Arginine -> NH3 + Citrulline in the cytosol. ARGININE-DEIMINASE-RXN (EC 3.5.3.6), encoded by sagn:W903_2066.
- Allophanate + H2O + 3 H+ -> 2 CO2 + 2 NH3 in the cytosol. Urea-1-carboxylate amidohydrolase (EC 3.5.1.54), encoded by ndp:E2C04_14660.

Genes: sak:SAK_2065, csci:HDCHBGLK_00892, sak:SAK_2123, kpv:KPNIH29_09480, lagg:B0E33_10030, sagn:W903_1487, sag:SAG1611, car:cauri_1343, sagn:W903_0239, fpla:A4U99_07255, crs:FQB35_12790, tje:TJEJU_1816, vsc:VSVS12_03417, blh:BaLi_c23370, fmg:HYN48_00045, pms:KNP414_04298, scap:AYP1020_2017, hdi:HDIA_0807, sagn:W903_0339, sagn:W903_0340, sagn:W903_2066, phw:G7075_01715, ndp:E2C04_14660

Subsystem: Arginine and proline metabolism